KBase model GCF_000317835.1: Exchange and demand reactions
Organism: Deinococcus peraridilitoris DSM 19664
71 reactions.

Boundary reactions, extracellular space, leaves the system: Arsenate; Gly-Gln; CO2; Succinate; Vitamin B12r; Fumarate; L-Arginine; Gly-Tyr; Gly-Phe; Ornithine; Amylotriose; Glycerol-3-phosphate; ala-L-asp-L; Gly-Cys; Thyminose; ala-L-glu-L; BET; Nitrate; Gly-Leu; Thiamin; Ferrichrome; L-Isoleucine; Hg2+; gly-glu-L; Heme; met-L-ala-L; L-Lactate; Maltose; L-Valine; Ala-His; Gly-Met; Taurine; L-Leucine; Cys-Gly; Maltohexaose; ala-L-Thr-L; D-Ribose; Ala-Gln; Cd2+; Arsenite; LACT; L-alanylglycine; Cbl; Ala-Leu; gly-pro-L; BIOT; gly-asp-L; gly-asn-L; Vitamin B12; Pb; L-Proline.

Boundary reactions, extracellular space, both ways: Co2+; Zn2+; Mg; Cl-; Mn2+; fe3; D-Glucose; NH3; Na+; Phosphate; Ca2+; K+; O2; H+; H2O; Cu2+; Sulfate.

Boundary reactions, cytosol, leaves the system: glycogen(n-1); S-Adenosyl-4-methylthio-2-oxobutanoate; Biomass.